lupulone and humulone biosynthesis in Flavonifractor plautii
Subsystem of YL31 (AGStecher/OMM12-Resource), a genome-scale metabolic model of Flavonifractor plautii. It holds 3 reactions.

- ATP + CoA + Acetate -> PPi + H+ + AMP + Acetyl-CoA in the cytosol. Acetate:CoA ligase (AMP-forming) (EC 6.2.1.1), no gene assigned.
- ATP + Acetate -> PPi + Acetyl adenylate in the cytosol. ATP:acetate adenylyltransferase (EC 6.2.1.1), no gene assigned.
- CoA + Acetyl adenylate -> H+ + AMP + Acetyl-CoA in the cytosol. acetyl adenylate:CoA acetyltransferase (EC 6.2.1.1), no gene assigned.